One subsystem of Lactobacillus sakei subsp. sakei DSM 20017 = JCM 1157 strain LT-13 (Tjmoutinho/Lactobacillus), a genome-scale metabolic model of Latilactobacillus sakei subsp. sakei DSM 20017 = JCM 1157: 10 reactions and 9 genes.
The model file names no subsystems; reactions are grouped by the subsystem or pathway that their identifiers have in BiGG, VMH, KEGG or MetaCyc, so a group may be only a fragment of its pathway.

1. ATP:4-(Cytidine 5'-diphospho)-2-C-methyl-D-erythritol 2-phosphotransferase, EC 2.7.1.148
   ATP + 4--cytidine5-diphospho-2-C-methyl-D-erythritol <=> ADP + H+ + 2-phospho-4--cytidine5-diphospho-2-C-methyl-D-erythritol  (cytosol)
   Genes: 1423833_._5_._peg_._782

2. ATP:(R)-mevalonate 5-phosphotransferase, EC 2.7.1.36
   ATP + Mevalonic acid <=> ADP + H+ + 5-phosphomevalonate  (cytosol)
   Genes: 1423833_._5_._peg_._1511 or 1423833_._5_._peg_._650

3. ATP:(R)-5-phosphomevalonate phosphotransferase, EC 2.7.4.2
   ATP + H+ + 5-phosphomevalonate <=> ADP + 5-diphosphomevalonate  (cytosol)
   Genes: 1423833_._5_._peg_._1513

4. ATP:(R)-5-diphosphomevalonate carboxy-lyase (adding ATP; isopentenyl-diphosphate-forming), EC 4.1.1.33
   ATP + 5-diphosphomevalonate => ADP + Phosphate + CO2 + Isopentenyldiphosphate  (cytosol)
   Genes: 1423833_._5_._peg_._1512

5. Isopentenyl-diphosphate delta3-delta2-isomerase, EC 5.3.3.2
   Isopentenyldiphosphate <=> DMAPP  (cytosol)
   Genes: 1423833_._5_._peg_._1514

6. Dimethylallyl-diphosphate:isopentenyl-diphosphate, EC 2.5.1.1
   Isopentenyldiphosphate + DMAPP => PPi + H+ + Geranyldiphosphate  (cytosol)
   Genes: 1423833_._5_._peg_._1747

7. Geranyl-diphosphate:isopentenyl-diphosphate geranyltrans-transferase, EC 2.5.1.10
   Isopentenyldiphosphate + Geranyldiphosphate => PPi + H+ + Farnesyldiphosphate  (cytosol)
   Genes: 1423833_._5_._peg_._1747 or 1423833_._5_._peg_._1747

8. Undecaprenyl diphosphate synthase, EC 2.5.1.31
   8 Isopentenyldiphosphate + Farnesyldiphosphate <=> 8 PPi + 8 H+ + Bactoprenyl diphosphate  (cytosol)
   Genes: 1423833_._5_._peg_._1174

9. (2E,6E)-farnesyl-diphosphate:isopentenyl-diphosphate farnesyltranstransferase (adding 3 isopentenyl units), EC 2.5.1.83
   3 Isopentenyldiphosphate + Farnesyldiphosphate => 3 PPi + 3 H+ + all-trans-Hexaprenyl diphosphate  (cytosol)

10. (R)-Mevalonate:NAD+ oxidoreductase (CoA-acetylating), EC 1.1.1.88
   2 NAD + CoA + Mevalonic acid <=> 2 NADH + 2 H+ + HMG-CoA  (cytosol)
   Genes: 1423833_._5_._peg_._951

Subsystem: Terpenoid backbone biosynthesis